AGORA2 Staphylococcus aureus subsp aureus IS 99: Purine catabolism
Organism: Staphylococcus aureus subsp aureus IS 99
10 reactions and 9 genes.

- 5-amino-1-(5-phospho-D-ribosyl)imidazole-4-carboxylate + H+ => 5-amino-1-(5-phospho-D-ribosyl)imidazole + CO2 in the cytosol. 5aizc decarboxylase (EC 4.1.1.21), encoded by (IS99_RS15965 and IS99_RS15960) or IS99_RS15960 or IS99_RS15965. MetaNetX MNXR81638.
- Adenosine + H2O => Adenine + D-ribose in the cytosol. adenosine hydrolase (EC 3.2.2.8), encoded by IS99_RS06965. MetaNetX MNXR68287.
- 2-deoxyadenosine + phosphate <=> 2-Deoxy-D-ribose 1-phosphate + Adenine in the cytosol. Purine-Nucleoside Phosphorylase (Deoxyadenosine) (EC 2.4.2.1), encoded by IS99_RS04240 or IS99_RS07500. Rhea 27745; KEGG R02557; MetaNetX MNXR103344.
- Deoxyguanosine + phosphate <=> 2-Deoxy-D-ribose 1-phosphate + Guanine in the cytosol. Purine-Nucleoside Phosphorylase (Deoxyguanosine) (EC 2.4.2.1, 2.4.2.4), encoded by IS99_RS04240 or IS99_RS07500. Rhea 27741; KEGG R01969; MetaNetX MNXR103346.
- Deoxyinosine + phosphate <=> 2-Deoxy-D-ribose 1-phosphate + Hypoxanthine in the cytosol. Purine-Nucleoside Phosphorylase (Deoxyinosine) (EC 2.4.2.1, 2.4.2.4), encoded by IS99_RS07500 or IS99_RS04240. Rhea 27753; KEGG R02748; MetaNetX MNXR103348.
- Inosine + phosphate <=> Hypoxanthine + alpha-D-Ribose 1-phosphate in the cytosol. Purine-Nucleoside Phosphorylase (Inosine) (EC 2.4.2.1, 2.4.2.15), encoded by IS99_RS04240 or IS99_RS07500. Rhea 27649; KEGG R01863; MetaNetX MNXR103347.
- Guanosine + phosphate <=> Guanine + alpha-D-Ribose 1-phosphate in the cytosol. Purine-Nucleoside Phosphorylase (Guanosine) (EC 2.4.2.1, 2.4.2.15), encoded by IS99_RS04240 or IS99_RS07500. Rhea 13236; KEGG R02147; MetaNetX MNXR103345.
- H2O + IMP => Inosine + phosphate in the cytosol. 5-Nucleotidase (IMP) (EC 3.1.3.5, 3.1.3.99), encoded by IS99_RS10670. Rhea 27721; KEGG R01126; MetaNetX MNXR102030.
- 5-Phospho-alpha-D-ribose 1-diphosphate + Xanthine => Diphosphate + Xanthosine 5-phosphate in the cytosol. xanthine phosphoribosyltransferase (EC 2.4.2.22, 2.4.2.8), encoded by 904780.3.396.peg. KEGG R02142; MetaNetX MNXR105243.
- Diphosphate + Xanthosine 5-phosphate <=> 5-Phospho-alpha-D-ribose 1-diphosphate + Xanthine in the cytosol. Xanthine phosphoribosyltransferase, reversible (EC 2.4.2.22, 2.4.2.8), encoded by IS99_RS12585 or IS99_RS06230. MetaNetX MNXR70076.

Genes: IS99_RS15965, IS99_RS15960, IS99_RS06965, IS99_RS10670, IS99_RS04240, IS99_RS07500, 904780.3.396.peg, IS99_RS12585, IS99_RS06230